One subsystem of Model Exported from COBRA Toolbox (emilpaulitz/PCM), a genome-scale metabolic model of an organism or community that the file does not name: 3 reactions and 3 genes.

reaction | equation | compartment | EC | gene rule | PMID
ATP:dGDP phosphotransferase | Adenosine 5-triphosphate + H+, proton + dGDP + 0.00342846 prot_O49203 -> Adenosine 5-diphosphate + dGTP | chloroplast | 2.7.4.6 | At4g11010 | -
ATP:dGDP phosphotransferase | Adenosine 5-triphosphate + H+, proton + dGDP + 0.00343365 prot_Q8LAH8 -> Adenosine 5-diphosphate + dGTP | chloroplast | 2.7.4.6 | At4g23900 | -
ATP:dGDP phosphotransferase | Adenosine 5-triphosphate + H+, proton + dGDP + 0.00340394 prot_O64903 -> Adenosine 5-diphosphate + dGTP | chloroplast | 2.7.4.6 | At5g63310 | -

Genes: At4g11010, At4g23900, At5g63310

Subsystem: MetaCyc:guanosine deoxyribonucleotides de novo biosynthesis I